Ubiquinone and other terpenoid-quinone biosynthesis in Mediterraneibacter glycyrrhizinilyticus
Subsystem of 342942.7 (emmamglass/ProbioticsAndWomensHealth), a genome-scale metabolic model of Mediterraneibacter glycyrrhizinilyticus. It holds 9 reactions and 12 genes.
The model file names no subsystems; reactions are grouped by the subsystem or pathway that their identifiers have in BiGG, VMH, KEGG or MetaCyc, so a group may be only a fragment of its pathway.
Gene identifiers with a prefix, such as mdv:C5Q96_00430, appear to be sequence matches in KEGG and can belong to other species.

- 2-Oxoglutarate + L-Tyrosine ⇌ p-hydroxyphenylpyruvate + L-Glutamate in the cytosol. Tyrosine Transaminase (EC 2.6.1.1, 2.6.1.5, 2.6.1.57), encoded by mdv:C5Q96_00430 or cls:CXIVA_19770 or rgn:RGna_00950 or rto:RTO_17910.
- 2-Polyprenyl-6-methoxy-1,4-benzoquinone + S-Adenosyl-L-methionine ⇌ 2-Polyprenyl-3-methyl-6-methoxy-1,4-benzoquinone + S-Adenosyl-homocysteine + H+ in the cytosol. R08774 (EC 2.1.1.201), encoded by pcre:NCTC12858_00265 or psac:PSM36_0785 or tnp:Tnap_1414.
- 2dmmq7 + S-Adenosyl-L-methionine ⇌ S-Adenosyl-homocysteine + H+ + mql7 in the cytosol. S-Adenosyl-L-Methione:Demethylmenaquinone Methyltransferase (EC 2.1.1.163), encoded by pcre:NCTC12858_00265 or psac:PSM36_0785 or tnp:Tnap_1414.
- Demethylmenaquinol + S-Adenosyl-L-methionine ⇌ S-Adenosyl-homocysteine + H+ + Menaquinol in the cytosol. S-adenosyl-L-methione:demethylmenaquinol methyltransferase (EC 2.1.1.163), encoded by pcre:NCTC12858_00265 or psac:PSM36_0785 or tnp:Tnap_1414.
- mql7 + NADH + H+ ⇌ Menaquinol + NAD in the cytosol. Nadh:Menaquinone Oxidoreductase (EC 1.6.5.2), encoded by nth:Nther_0880 or cil:EG358_10280 or emg:BBD33_11400.
- 2-Octaprenyl-6-methoxy-1,4-benzoquinone + S-Adenosyl-L-methionine → 2-Octaprenyl-3-methyl-6-methoxy-1,4-benzoquinone + S-Adenosyl-homocysteine + H+ in the cytosol. rxn03397_c (EC 2.1.1.201), encoded by pcre:NCTC12858_00265 or psac:PSM36_0785 or tnp:Tnap_1414.
- Demethylphylloquinone + S-Adenosyl-L-methionine → Vitamin K1 + S-Adenosyl-homocysteine + H+ in the cytosol. rxn04674 (EC 2.1.1.163), encoded by pcre:NCTC12858_00265 or psac:PSM36_0785 or tnp:Tnap_1414.
- 2-Methyl-6-phytylquinol + S-Adenosyl-L-methionine → 2,3-Dimethyl-5-phytylquinol + S-Adenosyl-homocysteine + H+ in the cytosol. R07501 (EC 2.1.1.-, 2.1.1.295), encoded by mez:Mtc_1963.
- Isochorismate + 2-Oxoglutarate + H+ → 2-Succinyl-5-enolpyruvyl-6-hydroxy-3-cyclohexene-1-carboxylate + CO2 in the cytosol. Sephchc Synthase (EC 2.2.1.9), encoded by tpi:TREPR_2540.

Genes: nth:Nther_0880, cil:EG358_10280, emg:BBD33_11400, mdv:C5Q96_00430, cls:CXIVA_19770, rgn:RGna_00950, rto:RTO_17910, pcre:NCTC12858_00265, psac:PSM36_0785, tnp:Tnap_1414, mez:Mtc_1963, tpi:TREPR_2540